Protein export - Mycobacterium tuberculosis variant bovis BCG Pasteur 1173P2
KEGG pathway mbb03060
Organism: Mycobacterium tuberculosis variant bovis BCG Pasteur 1173P2 (Prokaryotes > Bacteria > Actinomycetota > Mycobacterium)
Genes are placed on KEGG's reference pathway by orthology. The organism may not use every step.
Class: Genetic Information Processing > Folding, sorting and degradation

The protein export is the active transport of proteins from the cytoplasm to the exterior of the cell, or to the periplasmic compartment in Gram-negative bacteria. The sec dependent pathway is the general protein export system that transports newly synthesized proteins into or across the cell membrane. The translocation channel is formed from a conserved trimeric membrane protein complex, called the Sec61/SecY complex. The twin-arginine translocation (Tat) pathway is another protein transport system that transports folded proteins in bacteria, archaea, and chloroplasts. Many Tat systems comprise three functionally different membrane proteins, TatA, TatB, and TatC, but TatA and TatE seem to have overlapping functions, with TatA having by far the more important role.

Genes:
* secY (BCG_0782): Probable preprotein translocase secY [K03076]
* secE1 (BCG_0687): Probable preprotein translocase secE1 [K03073]
* secG (BCG_1501): Probable protein-export membrane protein secG [K03075]
* secD (BCG_2610c): Protein-export membrane protein secD [K03072]
* secF (BCG_2609c): Probable protein-export membrane protein secF [K03074]
* BCG_2611c: Probable conserved membrane protein secretion factor yajC [K03210]
* BCG_0027c: Probable conserved transmembrane protein [K03217]
* BCG_3979c: Probable conserved transmembrane protein [K03217]
* secA2 (BCG_1856): Possible preprotein translocase secA2 [K03070; EC 7.4.2.8]
* secA1 (BCG_3269c): Probable preprotein translocase subunit 1 secA1 [K03070; EC 7.4.2.8]
* ffh (BCG_2937c): Probable signal recognition particle protein ffh [K03106; EC 3.6.5.4]
* ftsY (BCG_2942c): Probable cell division protein ftsY [K03110]
* BCG_2199c: Conserved hypothetical protein [K01551; EC 7.3.2.7, 7.3.-.-]
* tatA (BCG_2114c): Probable Sec-independent protein translocase membrane-bound protein tatA [K03116]
* tatB (BCG_1284): Probable protein tatB [K03117]
* tatC (BCG_2113c): Probable Sec-independent protein translocase transmembrane protein tatC [K03118]
* lepB (BCG_2924c): Probable signal peptidase I lepB [K03100; EC 3.4.21.89]
* lspA (BCG_1591): Probable lipoprotein signal peptidase lspA [K03101; EC 3.4.23.36]
